Path2Models BMID000000142272: genome-scale metabolic model of Francisella tularensis subsp. holarctica FSC200
Generated automatically from KEGG and MetaCyc with the SuBliMinaL Toolbox for the Path2Models project (PMID 24180668). The file also holds 697 placeholder transport steps without genes, one for each metabolite, which are not listed.

The model has 660 reactions, 1336 metabolites and 353 genes. Metabolites by compartment: intracellular 652, extracellular 651, biomass 33.
The model assigns no subsystems; reactions are grouped by the KEGG pathway of their KEGG reaction, so a group may be only a fragment of its pathway. Arrows are two-way because the pipeline did not curate directions.

Subsystems (reactions, genes):
- Purine metabolism: 64, 43
- Pyrimidine metabolism: 60, 38
- Fatty acid biosynthesis: 44, 13
- Glycolysis / Gluconeogenesis: 31, 22
- Pyruvate metabolism: 27, 27
- Amino sugar and nucleotide sugar metabolism: 27, 23
- Phenylalanine, tyrosine and tryptophan biosynthesis: 27, 20
- Citrate cycle (TCA cycle): 25, 19
- Arginine and proline metabolism: 22, 10
- Aminoacyl-tRNA biosynthesis: 22, 25
- Carbon fixation pathways in prokaryotes: 21, 31
- Alanine, aspartate and glutamate metabolism: 21, 20
- One carbon pool by folate: 20, 10
- Methane metabolism: 19, 17
- Folate biosynthesis: 19, 6
- Carbon fixation in photosynthetic organisms: 18, 14
- Ubiquinone and other terpenoid-quinone biosynthesis: 18, 9
- Valine, leucine and isoleucine biosynthesis: 17, 5
- Pantothenate and CoA biosynthesis: 17, 13
- Glycine, serine and threonine metabolism: 16, 16
- Biotin metabolism: 16, 11
- Pentose phosphate pathway: 15, 11
- Glycerophospholipid metabolism: 15, 15
- Cysteine and methionine metabolism: 14, 10
- Nicotinate and nicotinamide metabolism: 14, 9
- Terpenoid backbone biosynthesis: 14, 10
- Glutathione metabolism: 13, 10
- Peptidoglycan biosynthesis: 13, 9
- Porphyrin and chlorophyll metabolism: 13, 12
- Starch and sucrose metabolism: 12, 11
- Reactions with no subsystem: 12, 19
- Lipopolysaccharide biosynthesis: 12, 13
- Valine, leucine and isoleucine degradation: 10, 6
- Glyoxylate and dicarboxylate metabolism: 9, 10
- Riboflavin metabolism: 9, 5
- Vitamin B6 metabolism: 9, 5
- Galactose metabolism: 8, 8
- Biosynthesis of unsaturated fatty acids: 8, 7
- Fatty acid degradation: 8, 3
- Fructose and mannose metabolism: 7, 4
- Butanoate metabolism: 7, 10
- Fatty acid elongation: 7, 3
- D-Glutamine and D-glutamate metabolism: 7, 8
- Nitrogen metabolism: 6, 7
- Taurine and hypotaurine metabolism: 6, 7
- Lipoic acid metabolism: 6, 3
- Propanoate metabolism: 5, 8
- Cyanoamino acid metabolism: 5, 6
- Phenylalanine metabolism: 5, 3
- Streptomycin biosynthesis: 5, 6
- Thiamine metabolism: 5, 4
- Inositol phosphate metabolism: 4, 2
- C5-Branched dibasic acid metabolism: 4, 5
- Lysine biosynthesis: 4, 5
- Selenocompound metabolism: 4, 2
- Glycerolipid metabolism: 4, 5
- Lysine degradation: 3, 3
- Tryptophan metabolism: 3, 3
- Glucosinolate biosynthesis: 3, 1
- beta-Alanine metabolism: 3, 4
- Tyrosine metabolism: 3, 2
- Arachidonic acid metabolism: 3, 2
- Nitrotoluene degradation: 3, 1
- Phenylpropanoid biosynthesis: 3, 1
- Pentose and glucuronate interconversions: 2, 2
- Tropane, piperidine and pyridine alkaloid biosynthesis: 2, 2
- Isoquinoline alkaloid biosynthesis: 2, 2
- D-Alanine metabolism: 2, 2
- Polyketide sugar unit biosynthesis: 2, 2
- Primary bile acid biosynthesis: 2, 1
- Benzoxazinoid biosynthesis: 1, 1
- Novobiocin biosynthesis: 1, 2
- Butirosin and neomycin biosynthesis: 1, 2
- Biosynthesis of vancomycin group antibiotics: 1, 1
- Tetracycline biosynthesis: 1, 4
- Aflatoxin biosynthesis: 1, 4
- Histidine metabolism: 1, 1
- Benzoate degradation: 1, 1
- Penicillin and cephalosporin biosynthesis: 1, 1
- Zeatin biosynthesis: 1, 1
- Biosynthesis of ansamycins: 1, 1
- Toluene degradation: 1, 1

Biomass reaction BIOMASS_REACTION: glycine + L-tyrosine zwitterion + L-aspartate(1-) + L-lysinium(1+) + L-threonine zwitterion + L-isoleucine zwitterion + L-leucine zwitterion + L-valine zwitterion + L-argininium(1+) + L-asparagine zwitterion + glutamate(1-) + L-glutamine zwitterion + L-proline + L-histidine zwitterion + L-alanine zwitterion + L-serine + L-cysteine zwitterion + L-methionine zwitterion + L-phenylalanine + L-tryptophan zwitterion + AMP + GMP(3-) + CMP + UMP(2-) + dAMP + dGMP(2-) + dCMP(2-) + dTMP + glycogen + ATP => ADP + phosphate + biomass